P1_H3 (Mvgnu/glyclact): Carbohydrate Metabolism
Organism: an organism or community that the file does not name
9 reactions and 10 genes.
The model file names no subsystems; reactions are grouped by the subsystem or pathway that their identifiers have in BiGG, VMH, KEGG or MetaCyc, so a group may be only a fragment of its pathway.

1. Acetolactate decarboxylase (ACLDC), EC 4.1.1.5
   (S)-2-Acetolactate + H+ -> R Acetoin + CO2  (cytosol)
   Genes: PNJCJDOM_04852
   Rhea 21580, 21581; KEGG R02948; MetaNetX MNXR95270

2. Acetate CoA ligase AMP-forming (ACOAM)
   Acetate + ATP -> Acetyl adenylate + Diphosphate  (cytosol)
   Genes: PNJCJDOM_04831

3. Acetyl adenylate CoA ligase AMP-forming (AACLAM)
   Acetyl adenylate + Coenzyme A <-> Acetyl-CoA + AMP  (cytosol)
   Genes: PNJCJDOM_04831

4. N-acetyl-D-mannosamine kinase (AMANK_1)
   N-Acetyl-D-mannosamine + ATP -> N-Acetyl-D-mannosamine 6-phosphate + ADP + H+  (cytosol)
   Genes: PNJCJDOM_04099

5. Gluconokinase (GNK_1)
   ATP + D-Gluconate -> 6-Phospho-D-gluconate + ADP + H+  (cytosol)
   Genes: PNJCJDOM_00283

6. Phosphoglycolate phosphatase (PGLYCP_1)
   2-Phosphoglycolate + H2O -> Glycolate + Phosphate  (cytosol)
   Genes: PNJCJDOM_03062 or PNJCJDOM_04101

7. Salicylate NADH oxygen oxidoreductase 1-hydroxylating (SALCOD)
   2 H+ + Nicotinamide adenine dinucleotide - reduced + O2 + Salicylate -> Catechol + CO2 + H2O + Nicotinamide adenine dinucleotide  (cytosol)
   Genes: PNJCJDOM_03123

8. Catechol oxygen 2 3-oxidoreductasedecyclizing (CO23OC)
   Catechol + O2 -> 2-Hydroxymuconate semialdehyde  (cytosol)
   Genes: PNJCJDOM_00420

9. Tagatose-6-phosphate kinase (T6PK)
   ATP + D-Tagatose 6-phosphate -> ADP + D-Tagatose 1,6-biphosphate + H+  (cytosol)
   Genes: PNJCJDOM_05133 and PNJCJDOM_05134

Genes: PNJCJDOM_04831, PNJCJDOM_04852, PNJCJDOM_04099, PNJCJDOM_00420, PNJCJDOM_00283, PNJCJDOM_03062, PNJCJDOM_04101, PNJCJDOM_03123, PNJCJDOM_05133, PNJCJDOM_05134